Cell Envelope Biosynthesis in Marinobacter adhaerens HP15
Subsystem of Marinobacter-adhaerens-HP15-M9 (27410/course-materials), a genome-scale metabolic model of Marinobacter adhaerens HP15. It holds 119 reactions and 46 genes.
The model file names no subsystems; reactions are grouped by the subsystem or pathway that their identifiers have in BiGG, VMH, KEGG or MetaCyc, so a group may be only a fragment of its pathway.

reaction | equation | compartment | EC | gene rule | PMID
3-oxoacyl-[acyl-carrier-protein] reductase (n-C4:0) | Acetoacetyl-ACP + H+ + NADPH <=> (3R)-3-Hydroxyacyl-[acyl-carrier protein] + NADP+ | cytosol | 1.1.1.100 | fabG or KQ249_RS08250 or fabG or KQ249_RS02890 or KQ249_RS08390 | -
3-hydroxyacyl-[acyl-carrier-protein] dehydratase (n-C4:0) | (3R)-3-Hydroxyacyl-[acyl-carrier protein] => But-2-enoyl-[acyl-carrier protein] + H2O | cytosol | 4.2.1.58 | fabA or fabZ | -
Enoyl-[acyl-carrier-protein] reductase (NADH) (n-C4:0) | But-2-enoyl-[acyl-carrier protein] + H+ + NADH => Butyryl-ACP (n-C4:0ACP) + NAD+ | cytosol | 2.3.1.- | KQ249_RS13190 | -
3-oxoacyl-[acyl-carrier-protein] synthase (n-C6:0) | Butyryl-ACP (n-C4:0ACP) + H+ + Malonyl-[acyl-carrier protein] => 3-Oxohexanoyl-[acyl-carrier protein] + Acyl carrier protein + CO2 | cytosol | 2.3.1.86 | fabB or KQ249_RS13435 or fabB | -
3-oxoacyl-[acyl-carrier-protein] reductase (n-C6:0) | 3-Oxohexanoyl-[acyl-carrier protein] + H+ + NADPH <=> (R)-3-Hydroxyhexanoyl-[acyl-carrier protein] + NADP+ | cytosol | 2.3.1.86 | fabG or KQ249_RS08250 or fabG or KQ249_RS02890 or KQ249_RS08390 | -
3-hydroxyacyl-[acyl-carrier-protein] dehydratase (n-C6:0) | (R)-3-Hydroxyhexanoyl-[acyl-carrier protein] => H2O + Trans-Hex-2-enoyl-[acyl-carrier protein] | cytosol | 4.2.1.59 | fabA or fabZ | -
Enoyl-[acyl-carrier-protein] reductase (NADH) (n-C6:0) | H+ + NADH + Trans-Hex-2-enoyl-[acyl-carrier protein] => Hexanoyl-ACP (n-C6:0ACP) + NAD+ | cytosol | 2.3.1.- | KQ249_RS13190 | -
3-oxoacyl-[acyl-carrier-protein] synthase (n-C8:0) | H+ + Hexanoyl-ACP (n-C6:0ACP) + Malonyl-[acyl-carrier protein] => 3-Oxooctanoyl-[acyl-carrier protein] + Acyl carrier protein + CO2 | cytosol | 2.3.1.86 | fabB or KQ249_RS13435 or fabB | -
3-oxoacyl-[acyl-carrier-protein] reductase (n-C8:0) | 3-Oxooctanoyl-[acyl-carrier protein] + H+ + NADPH <=> (R)-3-Hydroxyoctanoyl-[acyl-carrier protein] + NADP+ | cytosol | 2.3.1.86 | fabG or KQ249_RS08250 or fabG or KQ249_RS02890 or KQ249_RS08390 | -
3-hydroxyacyl-[acyl-carrier-protein] dehydratase (n-C8:0) | (R)-3-Hydroxyoctanoyl-[acyl-carrier protein] => H2O + Trans-Oct-2-enoyl-[acyl-carrier protein] | cytosol | 4.2.1.59 | fabA or fabZ | -
Enoyl-[acyl-carrier-protein] reductase (NADH) (n-C8:0) | H+ + NADH + Trans-Oct-2-enoyl-[acyl-carrier protein] => NAD+ + Octanoyl-ACP (n-C8:0ACP) | cytosol | 2.3.1.- | KQ249_RS13190 | -
3-oxoacyl-[acyl-carrier-protein] synthase (n-C10:0) | H+ + Malonyl-[acyl-carrier protein] + Octanoyl-ACP (n-C8:0ACP) => 3-Oxodecanoyl-[acyl-carrier protein] + Acyl carrier protein + CO2 | cytosol | 2.3.1.86 | fabB or KQ249_RS13435 or fabB | -
3-oxoacyl-[acyl-carrier-protein] reductase (n-C10:0) | 3-Oxodecanoyl-[acyl-carrier protein] + H+ + NADPH <=> (R)-3-Hydroxydecanoyl-[acyl-carrier protein] + NADP+ | cytosol | 2.3.1.86 | fabG or KQ249_RS08250 or fabG or KQ249_RS02890 or KQ249_RS08390 | -
3-hydroxyacyl-[acyl-carrier-protein] dehydratase (n-C10:0) | (R)-3-Hydroxydecanoyl-[acyl-carrier protein] => H2O + Trans-Dec-2-enoyl-[acyl-carrier protein] | cytosol | 4.2.1.59 | fabA or fabZ | -
Enoyl-[acyl-carrier-protein] reductase (NADH) (n-C10:0) | H+ + NADH + Trans-Dec-2-enoyl-[acyl-carrier protein] => Decanoyl-ACP (n-C10:0ACP) + NAD+ | cytosol | 2.3.1.- | KQ249_RS13190 | -
3-oxoacyl-[acyl-carrier-protein] synthase (n-C12:0) | Decanoyl-ACP (n-C10:0ACP) + H+ + Malonyl-[acyl-carrier protein] => 3-Oxododecanoyl-[acyl-carrier protein] + Acyl carrier protein + CO2 | cytosol | 2.3.1.86 | fabB or KQ249_RS13435 or fabB | -
3-oxoacyl-[acyl-carrier-protein] reductase (n-C12:0) | 3-Oxododecanoyl-[acyl-carrier protein] + H+ + NADPH <=> (R)-3-Hydroxydodecanoyl-[acyl-carrier protein] + NADP+ | cytosol | 2.3.1.86 | fabG or KQ249_RS08250 or fabG or KQ249_RS02890 or KQ249_RS08390 | -
3-hydroxyacyl-[acyl-carrier-protein] dehydratase (n-C12:0) | (R)-3-Hydroxydodecanoyl-[acyl-carrier protein] => H2O + Trans-Dodec-2-enoyl-[acyl-carrier protein] | cytosol | 4.2.1.59 | fabA or fabZ | -
Enoyl-[acyl-carrier-protein] reductase (NADH) (n-C12:0) | H+ + NADH + Trans-Dodec-2-enoyl-[acyl-carrier protein] => Dodecanoyl-ACP (n-C12:0ACP) + NAD+ | cytosol | 2.3.1.- | KQ249_RS13190 | -
3-oxoacyl-[acyl-carrier-protein] synthase (n-C14:0) | Dodecanoyl-ACP (n-C12:0ACP) + H+ + Malonyl-[acyl-carrier protein] => 3-Oxotetradecanoyl-[acyl-carrier protein] + Acyl carrier protein + CO2 | cytosol | 2.3.1.86 | fabB or KQ249_RS13435 or fabB | -
3-oxoacyl-[acyl-carrier-protein] reductase (n-C14:0) | 3-Oxotetradecanoyl-[acyl-carrier protein] + H+ + NADPH <=> (R)-3-Hydroxytetradecanoyl-[acyl-carrier protein] + NADP+ | cytosol | 2.3.1.86 | fabG or KQ249_RS08250 or fabG or KQ249_RS02890 or KQ249_RS08390 | -
3-hydroxyacyl-[acyl-carrier-protein] dehydratase (n-C14:0) | (R)-3-Hydroxytetradecanoyl-[acyl-carrier protein] => H2O + Trans-Tetradec-2-enoyl-[acyl-carrier protein] | cytosol | 4.2.1.59 | fabA or fabZ | -
Enoyl-[acyl-carrier-protein] reductase (NADH) (n-C14:0) | H+ + NADH + Trans-Tetradec-2-enoyl-[acyl-carrier protein] => Myristoyl-ACP (n-C14:0ACP) + NAD+ | cytosol | 2.3.1.- | KQ249_RS13190 | -
3-oxoacyl-[acyl-carrier-protein] synthase (n-C16:0) | H+ + Malonyl-[acyl-carrier protein] + Myristoyl-ACP (n-C14:0ACP) => 3-Oxohexadecanoyl-[acyl-carrier protein] + Acyl carrier protein + CO2 | cytosol | 2.3.1.86 | fabB or KQ249_RS13435 or fabB | -
3-oxoacyl-[acyl-carrier-protein] reductase (n-C16:0) | 3-Oxohexadecanoyl-[acyl-carrier protein] + H+ + NADPH <=> R-3-hydroxypalmitoyl-[acyl-carrier protein] + NADP+ | cytosol | 2.3.1.86 | fabG or KQ249_RS08250 or fabG or KQ249_RS02890 or KQ249_RS08390 | -
3-hydroxyacyl-[acyl-carrier-protein] dehydratase (n-C16:0) | R-3-hydroxypalmitoyl-[acyl-carrier protein] => H2O + Trans-Hexadec-2-enoyl-[acyl-carrier protein] | cytosol | 4.2.1.59 | fabA or fabZ | -
Enoyl-[acyl-carrier-protein] reductase (NADH) (n-C16:0) | H+ + NADH + Trans-Hexadec-2-enoyl-[acyl-carrier protein] => NAD+ + Palmitoyl-ACP (n-C16:0ACP) | cytosol | 1.3.1.9 | KQ249_RS13190 | -
3-oxoacyl-[acyl-carrier-protein] synthase (n-C18:0) | H+ + Malonyl-[acyl-carrier protein] + Palmitoyl-ACP (n-C16:0ACP) => 3-Oxooctadecanoyl-[acyl-carrier protein] + Acyl carrier protein + CO2 | cytosol | 2.3.1.41 | fabB or KQ249_RS13435 or fabB | -
3-oxoacyl-[acyl-carrier-protein] reductase (n-C18:0) | 3-Oxooctadecanoyl-[acyl-carrier protein] + H+ + NADPH <=> (R)-3-Hydroxyoctadecanoyl-[acyl-carrier protein] + NADP+ | cytosol | 1.1.1.100 | fabG or KQ249_RS08250 or fabG or KQ249_RS02890 or KQ249_RS08390 | -
3-hydroxyacyl-[acyl-carrier-protein] dehydratase (n-C18:0) | (R)-3-Hydroxyoctadecanoyl-[acyl-carrier protein] => H2O + Trans-octadec-2-enoyl-[acyl-carrier protein] | cytosol | 4.2.1.61 | fabA or fabZ | -
Enoyl-[acyl-carrier-protein] reductase (NADH) (n-C18:0) | H+ + NADH + Trans-octadec-2-enoyl-[acyl-carrier protein] => NAD+ + Octadecanoyl-ACP (n-C18:0ACP) | cytosol | 1.3.1.9 | KQ249_RS13190 | -
Enoyl-[acyl-carrier-protein] reductase (NADPH) (n-C18:0) | H+ + NADPH + Trans-octadec-2-enoyl-[acyl-carrier protein] => NADP+ + Octadecanoyl-ACP (n-C18:0ACP) | cytosol | 1.3.1.10 | KQ249_RS13190 | -
Acyl-[acyl-carrier-protein] synthetase (n-C14:0) | Acyl carrier protein + ATP + Tetradecanoate (n-C14:0) => AMP + Myristoyl-ACP (n-C14:0ACP) + Diphosphate | cytosol | 6.2.1.20 | acpP or KQ249_RS01740 | -
Fatty-acyl-ACP hydrolase | H2O + Myristoyl-ACP (n-C14:0ACP) => Acyl carrier protein + H+ + Tetradecanoate (n-C14:0) | cytosol | 3.1.2.14 | KQ249_RS12660 | -
Acyl-[acyl-carrier-protein] synthetase  (n-C14:1) | Acyl carrier protein + ATP + Tetradecenoate (n-C14:1) => AMP + Diphosphate + Cis-tetradec-7-enoyl-[acyl-carrier protein] (n-C14:1) | cytosol | 6.2.1.20 | acpP or KQ249_RS01740 | -
3-oxoacyl-[acyl-carrier-protein] synthase (n-C16:1) | H+ + Malonyl-[acyl-carrier protein] + Cis-tetradec-7-enoyl-[acyl-carrier protein] (n-C14:1) => 3-oxo-cis-palm-9-eoyl-[acyl-carrier protein] + Acyl carrier protein + CO2 | cytosol | 2.3.1.41 | fabB or KQ249_RS13435 or fabB | -
3-oxoacyl-[acyl-carrier-protein] reductase (n-C16:1) | 3-oxo-cis-palm-9-eoyl-[acyl-carrier protein] + H+ + NADPH => (R)-3-hydroxy-cis-palm-9-eoyl-[acyl-carrier protein] + NADP+ | cytosol | 1.1.1.100 | fabG or KQ249_RS08250 or fabG or KQ249_RS02890 or KQ249_RS08390 | -
3-hydroxyacyl-[acyl-carrier-protein] dehydratase (n-C16:1) | (R)-3-hydroxy-cis-palm-9-eoyl-[acyl-carrier protein] => H2O + Trans-3-cis-9-palmitoleoyl-[acyl-carrier protein] | cytosol | 4.2.1.61 | fabA or fabZ | -
Enoyl-[acyl-carrier-protein] reductase (NADH) (n-C16:1) | H+ + NADH + Trans-3-cis-9-palmitoleoyl-[acyl-carrier protein] => Cis-hexadec-9-enoyl-[acyl-carrier protein] (n-C16:1) + NAD+ | cytosol | 1.3.1.9 | KQ249_RS13190 | -
3-oxoacyl-[acyl-carrier-protein] synthase (n-C18:1) | H+ + Cis-hexadec-9-enoyl-[acyl-carrier protein] (n-C16:1) + Malonyl-[acyl-carrier protein] => 3-oxo-cis-vacc-11-enoyl-[acyl-carrier protein] + Acyl carrier protein + CO2 | cytosol | 2.3.1.179 | KQ249_RS13435 or fabB | -
3-oxoacyl-[acyl-carrier-protein] reductase (n-C18:1) | 3-oxo-cis-vacc-11-enoyl-[acyl-carrier protein] + H+ + NADPH => (R)-3-hydroxy-cis-vacc-11-enoyl-[acyl-carrier protein] + NADP+ | cytosol | 1.1.1.100 | fabG or KQ249_RS08250 or fabG or KQ249_RS02890 or KQ249_RS08390 | -
3-hydroxyacyl-[acyl-carrier-protein] dehydratase (n-C18:1) | (R)-3-hydroxy-cis-vacc-11-enoyl-[acyl-carrier protein] => H2O + Trans-3-cis-11-vacceoyl-[acyl-carrier protein] | cytosol | 4.2.1.61 | fabA or fabZ | -
Enoyl-[acyl-carrier-protein] reductase (NADH) (n-C18:1) | H+ + NADH + Trans-3-cis-11-vacceoyl-[acyl-carrier protein] => NAD+ + Cis-octadec-11-enoyl-[acyl-carrier protein] (n-C18:1) | cytosol | 1.3.1.9 | KQ249_RS13190 | -
Enoyl-[acyl-carrier-protein] reductase (NADPH) (n-C18:1) | H+ + NADPH + Trans-3-cis-11-vacceoyl-[acyl-carrier protein] => NADP+ + Cis-octadec-11-enoyl-[acyl-carrier protein] (n-C18:1) | cytosol | 1.3.1.10 | KQ249_RS13190 | -
Acyl-[acyl-carrier-protein] synthetase  (n-C16:0) | Acyl carrier protein + ATP + Hexadecanoate (n-C16:0) => AMP + Palmitoyl-ACP (n-C16:0ACP) + Diphosphate | cytosol | 6.2.1.20 | acpP or KQ249_RS01740 | -
Fatty-acyl-ACP hydrolase | H2O + Palmitoyl-ACP (n-C16:0ACP) => Acyl carrier protein + H+ + Hexadecanoate (n-C16:0) | cytosol | 3.1.2.14 | KQ249_RS12660 | -
Acyl-[acyl-carrier-protein] synthetase  (n-C16:1) | Acyl carrier protein + ATP + Hexadecenoate (n-C16:1) => AMP + Cis-hexadec-9-enoyl-[acyl-carrier protein] (n-C16:1) + Diphosphate | cytosol | - | acpP or KQ249_RS01740 | -
Fatty-acyl-ACP hydrolase | H2O + Cis-hexadec-9-enoyl-[acyl-carrier protein] (n-C16:1) => Acyl carrier protein + H+ + Hexadecenoate (n-C16:1) | cytosol | 3.1.2.14 | KQ249_RS12660 | -
Acyl-[acyl-carrier-protein] synthetase  (n-C18:1) | Acyl carrier protein + ATP + Octadecenoate (n-C18:1) => AMP + Cis-octadec-11-enoyl-[acyl-carrier protein] (n-C18:1) + Diphosphate | cytosol | - | acpP or KQ249_RS01740 | -
Acyl-[acyl-carrier-protein] synthetase  (n-C18:0) | Acyl carrier protein + ATP + Octadecanoate (n-C18:0) => AMP + Octadecanoyl-ACP (n-C18:0ACP) + Diphosphate | cytosol | 6.2.1.20 | acpP or KQ249_RS01740 | -
Acyl-[acyl-carrier-protein] synthetase  (n-C12:0) | Acyl carrier protein + ATP + Dodecanoate (n-C12:0) => AMP + Dodecanoyl-ACP (n-C12:0ACP) + Diphosphate | cytosol | 6.2.1. | acpP or KQ249_RS01740 | -
Fatty-acyl-ACP hydrolase | Dodecanoyl-ACP (n-C12:0ACP) + H2O => Acyl carrier protein + Dodecanoate (n-C12:0) + H+ | cytosol | 3.1.2.21 | KQ249_RS12660 | -
Acyl-[acyl-carrier-protein] synthetase  (n-C10:0) | Acyl carrier protein + ATP + Decanoate (n-C10:0) => AMP + Decanoyl-ACP (n-C10:0ACP) + Diphosphate | cytosol | 6.2.1.20 | acpP or KQ249_RS01740 | -
Fatty-acyl-ACP hydrolase | Decanoyl-ACP (n-C10:0ACP) + H2O => Acyl carrier protein + Decanoate (n-C10:0) + H+ | cytosol | 3.1.2.21 | KQ249_RS12660 | -
Acyl-[acyl-carrier-protein] synthetase  (n-C8:0) | Acyl carrier protein + ATP + Octanoate (n-C8:0) => AMP + Octanoyl-ACP (n-C8:0ACP) + Diphosphate | cytosol | 6.2.1. | acpP or KQ249_RS01740 | -
Fatty-acyl-ACP hydrolase | H2O + Octanoyl-ACP (n-C8:0ACP) => Acyl carrier protein + H+ + Octanoate (n-C8:0) | cytosol | 3.1.2.21 | KQ249_RS12660 | -
Enoyl-[acyl-carrier-protein] reductase (NADPH) (n-C16:1) | H+ + NADPH + Trans-3-cis-9-palmitoleoyl-[acyl-carrier protein] => Cis-hexadec-9-enoyl-[acyl-carrier protein] (n-C16:1) + NADP+ | cytosol | 1.3.1.10 | KQ249_RS13190 | -
Fatty-acyl-ACP hydrolase | H2O + Cis-tetradec-7-enoyl-[acyl-carrier protein] (n-C14:1) => Acyl carrier protein + H+ + Tetradecenoate (n-C14:1) | cytosol | 3.1.2.14 | KQ249_RS12660 | -
Enoyl-[acyl-carrier-protein] reductase (NADPH) (n-C16:0) | H+ + NADPH + Trans-Hexadec-2-enoyl-[acyl-carrier protein] => NADP+ + Palmitoyl-ACP (n-C16:0ACP) | cytosol | 1.3.1.10 | KQ249_RS13190 | -
Enoyl-[acyl-carrier-protein] reductase (NADPH) (n-C14:0) | H+ + NADPH + Trans-Tetradec-2-enoyl-[acyl-carrier protein] => Myristoyl-ACP (n-C14:0ACP) + NADP+ | cytosol | 2.3.1.86 | KQ249_RS13190 | -
Enoyl-[acyl-carrier-protein] reductase (NADPH) (n-C12:0) | H+ + NADPH + Trans-Dodec-2-enoyl-[acyl-carrier protein] => Dodecanoyl-ACP (n-C12:0ACP) + NADP+ | cytosol | 2.3.1.86 | KQ249_RS13190 | -
Enoyl-[acyl-carrier-protein] reductase (NADPH) (n-C10:0) | H+ + NADPH + Trans-Dec-2-enoyl-[acyl-carrier protein] => Decanoyl-ACP (n-C10:0ACP) + NADP+ | cytosol | 2.3.1.86 | KQ249_RS13190 | -
Trans-2-decenoyl-ACP isomerase | Trans-Dec-2-enoyl-[acyl-carrier protein] <=> Cis-dec-3-enoyl-[acyl-carrier protein] (n-C10:1) | cytosol | - | fabA | -
3-oxoacyl-[acyl-carrier-protein] synthase (n-C12:1) | Cis-dec-3-enoyl-[acyl-carrier protein] (n-C10:1) + H+ + Malonyl-[acyl-carrier protein] => 3-oxo-cis-dodec-5-enoyl-[acyl-carrier protein] + Acyl carrier protein + CO2 | cytosol | 2.3.1.41 | fabB or KQ249_RS13435 or fabB | -
3-oxoacyl-[acyl-carrier-protein] reductase (n-C12:1) | 3-oxo-cis-dodec-5-enoyl-[acyl-carrier protein] + H+ + NADPH => (R)-3-hydroxy-cis-dodec-5-enoyl-[acyl-carrier protein] + NADP+ | cytosol | 1.1.1.100 | fabG or KQ249_RS08250 or fabG or KQ249_RS02890 or KQ249_RS08390 | -
3-hydroxyacyl-[acyl-carrier-protein] dehydratase (n-C12:1) | (R)-3-hydroxy-cis-dodec-5-enoyl-[acyl-carrier protein] => H2O + Trans-3-cis-5-dodecenoyl-[acyl-carrier protein] | cytosol | 4.2.1.61 | fabA or fabZ | -
Enoyl-[acyl-carrier-protein] reductase (NADH) (n-C12:1) | H+ + NADH + Trans-3-cis-5-dodecenoyl-[acyl-carrier protein] => Cis-dodec-5-enoyl-[acyl-carrier protein] (n-C12:1) + NAD+ | cytosol | 1.3.1.9 | KQ249_RS13190 | -
3-oxoacyl-[acyl-carrier-protein] synthase (n-C14:1) | Cis-dodec-5-enoyl-[acyl-carrier protein] (n-C12:1) + H+ + Malonyl-[acyl-carrier protein] => 3-oxo-cis-myristol-7-eoyl-[acyl-carrier protein] + Acyl carrier protein + CO2 | cytosol | 2.3.1.41 | fabB or KQ249_RS13435 or fabB | -
3-oxoacyl-[acyl-carrier-protein] reductase (n-C14:1) | 3-oxo-cis-myristol-7-eoyl-[acyl-carrier protein] + H+ + NADPH => (R)-3-hydroxy-cis-myristol-7-eoyl-[acyl-carrier protein] + NADP+ | cytosol | 1.1.1.100 | fabG or KQ249_RS08250 or fabG or KQ249_RS02890 or KQ249_RS08390 | -
3-hydroxyacyl-[acyl-carrier-protein] dehydratase (n-C14:1) | (R)-3-hydroxy-cis-myristol-7-eoyl-[acyl-carrier protein] => H2O + Trans-3-cis-7-myristoleoyl-[acyl-carrier protein] | cytosol | 4.2.1.61 | fabA or fabZ | -
Enoyl-[acyl-carrier-protein] reductase (NADH) (n-C14:1) | H+ + NADH + Trans-3-cis-7-myristoleoyl-[acyl-carrier protein] => NAD+ + Cis-tetradec-7-enoyl-[acyl-carrier protein] (n-C14:1) | cytosol | 1.3.1.9 | KQ249_RS13190 | -
Enoyl-[acyl-carrier-protein] reductase (NADPH) (n-C14:1) | H+ + NADPH + Trans-3-cis-7-myristoleoyl-[acyl-carrier protein] => NADP+ + Cis-tetradec-7-enoyl-[acyl-carrier protein] (n-C14:1) | cytosol | 1.3.1.10 | KQ249_RS13190 | -
Enoyl-[acyl-carrier-protein] reductase (NADPH) (n-C12:1) | H+ + NADPH + Trans-3-cis-5-dodecenoyl-[acyl-carrier protein] => Cis-dodec-5-enoyl-[acyl-carrier protein] (n-C12:1) + NADP+ | cytosol | 1.3.1.10 | KQ249_RS13190 | -
Enoyl-[acyl-carrier-protein] reductase (NADPH) (n-C8:0) | H+ + NADPH + Trans-Oct-2-enoyl-[acyl-carrier protein] => NADP+ + Octanoyl-ACP (n-C8:0ACP) | cytosol | 2.3.1.86 | KQ249_RS13190 | -
Enoyl-[acyl-carrier-protein] reductase (NADPH) (n-C6:0) | H+ + NADPH + Trans-Hex-2-enoyl-[acyl-carrier protein] => Hexanoyl-ACP (n-C6:0ACP) + NADP+ | cytosol | 2.3.1.86 | KQ249_RS13190 | -
Enoyl-[acyl-carrier-protein] reductase (NADPH) (n-C4:0) | But-2-enoyl-[acyl-carrier protein] + H+ + NADPH => Butyryl-ACP (n-C4:0ACP) + NADP+ | cytosol | 2.3.1.86 | KQ249_RS13190 | -
D-alanine-D-alanine ligase (reversible) | 2 D-Alanine + ATP <=> ADP + D-Alanyl-D-alanine + H+ + Phosphate | cytosol | 6.3.2.4 | KQ249_RS06960 | -
UDP-N-acetylmuramoyl-L-alanyl-D-glutamyl-meso-2,6-diaminopimeloyl-D-alanyl-D-alanine synthetase | D-Alanyl-D-alanine + ATP + UDP-N-acetylmuramoyl-L-alanyl-D-gamma-glutamyl-meso-2,6-diaminopimelate => ADP + H+ + Phosphate + UDP-N-acetylmuramoyl-L-alanyl-D-glutamyl-meso-2,6-diaminopimeloyl-D-alanyl-D-alanine | cytosol | 6.3.2.10 | KQ249_RS06930 | -
Phospho-N-acetylmuramoyl-pentapeptide-transferase (meso-2,6-diaminopimelate) | Undecaprenyl phosphate + UDP-N-acetylmuramoyl-L-alanyl-D-glutamyl-meso-2,6-diaminopimeloyl-D-alanyl-D-alanine => Undecaprenyl-diphospho-N-acetylmuramoyl-L-alanyl-D-glutamyl-meso-2,6-diaminopimeloyl-D-alanyl-D-alanine + UMP | cytosol | 2.7.8.13 | mraY | -
UDP-N-acetylglucosamine-N-acetylmuramyl-(pentapeptide)pyrophosphoryl-undecaprenol N-acetylglucosamine transferase | UDP-N-acetyl-D-glucosamine + Undecaprenyl-diphospho-N-acetylmuramoyl-L-alanyl-D-glutamyl-meso-2,6-diaminopimeloyl-D-alanyl-D-alanine => H+ + Undecaprenyl-diphospho-N-acetylmuramoyl-(N-acetylglucosamine)-L-ala-D-glu-meso-2,6-diaminopimeloyl-D-ala-D-ala + UDP | cytosol | 2.4.1.227 | murG | -
Ethanolamine ammonia-lyase | Ethanolamine => Acetaldehyde + Ammonium | cytosol | 4.3.1.7 | KQ249_RS03640 or (KQ249_RS03640 and eutC) | -
Fatty-acid-CoA ligase (decanoate transport via vectoral Co-A coupling) | ATP [cytosol] + CoA [cytosol] + Decanoate (n-C10:0) [periplasm] + H+ [periplasm] => AMP [cytosol] + Decanoyl-CoA (n-C10:0CoA) [cytosol] + H+ [cytosol] + Diphosphate [cytosol] | several | - | KQ249_RS04345 or KQ249_RS08750 or KQ249_RS17080 or KQ249_RS13445 or KQ249_RS03725 or KQ249_RS03940 or KQ249_RS09115 | -
Fatty-acid-CoA thioesterase (decanoate) | Decanoyl-CoA (n-C10:0CoA) + H2O => CoA + Decanoate (n-C10:0) + H+ | cytosol | 3.1.2.2 | KQ249_RS00085 | -
Fatty-acid-CoA ligase (dodecanoate transport via vectoral Co-A coupling) | ATP [cytosol] + CoA [cytosol] + Dodecanoate (n-C12:0) [periplasm] + H+ [periplasm] => AMP [cytosol] + Dodecanoyl-CoA (n-C12:0CoA) [cytosol] + H+ [cytosol] + Diphosphate [cytosol] | several | - | KQ249_RS04345 or KQ249_RS08750 or KQ249_RS17080 or KQ249_RS13445 or KQ249_RS03725 or KQ249_RS03940 or KQ249_RS09115 | -
Fatty-acid-CoA thioesterase (dodecanoate) | Dodecanoyl-CoA (n-C12:0CoA) + H2O => CoA + Dodecanoate (n-C12:0) + H+ | cytosol | 3.1.2.2 | KQ249_RS00085 | -
Fatty-acid-CoA ligase (tetradecanoate transport via vectoral Co-A coupling) | ATP [cytosol] + CoA [cytosol] + H+ [periplasm] + Tetradecanoate (n-C14:0) [periplasm] => AMP [cytosol] + H+ [cytosol] + Diphosphate [cytosol] + Tetradecanoyl-CoA (n-C14:0CoA) [cytosol] | several | - | KQ249_RS04345 or KQ249_RS08750 or KQ249_RS17080 or KQ249_RS13445 or KQ249_RS03725 or KQ249_RS03940 or KQ249_RS09115 | -
Fatty-acid-CoA thioesterase (tetradecanoate) | H2O + Tetradecanoyl-CoA (n-C14:0CoA) => CoA + H+ + Tetradecanoate (n-C14:0) | cytosol | 3.1.2.2 | KQ249_RS11345 or KQ249_RS00085 | -
Fatty-acid-CoA ligase (tetradecenoate transport via vectoral Co-A coupling) | ATP [cytosol] + CoA [cytosol] + H+ [periplasm] + Tetradecenoate (n-C14:1) [periplasm] => AMP [cytosol] + H+ [cytosol] + Diphosphate [cytosol] + Tetradecenoyl-CoA (n-C14:1CoA) [cytosol] | several | - | KQ249_RS04345 or KQ249_RS17080 or KQ249_RS03725 or KQ249_RS03940 or KQ249_RS09115 | -
Fatty-acid-CoA thioesterase (tetradecenoate) | H2O + Tetradecenoyl-CoA (n-C14:1CoA) => CoA + H+ + Tetradecenoate (n-C14:1) | cytosol | - | KQ249_RS00085 | -
Fatty-acid-CoA ligase (hexadecanoate transport via vectoral Co-A coupling) | ATP [cytosol] + CoA [cytosol] + H+ [periplasm] + Hexadecanoate (n-C16:0) [periplasm] => AMP [cytosol] + H+ [cytosol] + Palmitoyl-CoA (n-C16:0CoA) [cytosol] + Diphosphate [cytosol] | several | - | KQ249_RS04345 or KQ249_RS08750 or KQ249_RS17080 or KQ249_RS13445 or KQ249_RS03725 or KQ249_RS03940 or KQ249_RS09115 | -
Fatty-acid-CoA thioesterase (hexadecanoate) | H2O + Palmitoyl-CoA (n-C16:0CoA) => CoA + H+ + Hexadecanoate (n-C16:0) | cytosol | 3.1.2.22 | KQ249_RS11345 or KQ249_RS00085 | -
Fatty-acid-CoA ligase (hexadecenoate transport via vectoral Co-A coupling) | ATP [cytosol] + CoA [cytosol] + H+ [periplasm] + Hexadecenoate (n-C16:1) [periplasm] => AMP [cytosol] + H+ [cytosol] + Hexadecenoyl-CoA (n-C16:1CoA) [cytosol] + Diphosphate [cytosol] | several | - | KQ249_RS04345 or KQ249_RS17080 or KQ249_RS03725 or KQ249_RS03940 or KQ249_RS09115 | -
Fatty-acid-CoA thioesterase (hexadecenoate) | H2O + Hexadecenoyl-CoA (n-C16:1CoA) => CoA + H+ + Hexadecenoate (n-C16:1) | cytosol | - | KQ249_RS11345 or KQ249_RS00085 | -
Fatty-acid-CoA ligase (octadecanoate transport via vectoral Co-A coupling) | ATP [cytosol] + CoA [cytosol] + H+ [periplasm] + Octadecanoate (n-C18:0) [periplasm] => AMP [cytosol] + H+ [cytosol] + Diphosphate [cytosol] + Stearoyl-CoA (n-C18:0CoA) [cytosol] | several | - | KQ249_RS04345 or KQ249_RS17080 or KQ249_RS03725 or KQ249_RS03940 or KQ249_RS09115 | -
Fatty-acid-CoA thioesterase (octadecanoate) | H2O + Stearoyl-CoA (n-C18:0CoA) => CoA + H+ + Octadecanoate (n-C18:0) | cytosol | 3.1.2.2 | KQ249_RS00085 | -
Fatty-acid-CoA ligase (octadecenoate transport via vectoral Co-A coupling) | ATP [cytosol] + CoA [cytosol] + H+ [periplasm] + Octadecenoate (n-C18:1) [periplasm] => AMP [cytosol] + H+ [cytosol] + Octadecenoyl-CoA (n-C18:1CoA) [cytosol] + Diphosphate [cytosol] | several | - | KQ249_RS04345 or KQ249_RS17080 or KQ249_RS03725 or KQ249_RS03940 or KQ249_RS09115 | -
Fatty-acid-CoA thioesterase (octadecenoate) | H2O + Octadecenoyl-CoA (n-C18:1CoA) => CoA + H+ + Octadecenoate (n-C18:1) | cytosol | - | KQ249_RS00085 | -
Fatty-acid-CoA ligase (hexanoate transport via vectoral Co-A coupling) | ATP [cytosol] + CoA [cytosol] + H+ [periplasm] + Hexanoate (n-C6:0) [periplasm] => AMP [cytosol] + H+ [cytosol] + Hexanoyl-CoA (n-C6:0CoA) [cytosol] + Diphosphate [cytosol] | several | - | KQ249_RS04345 or KQ249_RS08750 or KQ249_RS17080 or KQ249_RS13445 or KQ249_RS03725 or KQ249_RS03940 or KQ249_RS09115 | -
Fatty-acid-CoA thioesterase (hexanoate) | H2O + Hexanoyl-CoA (n-C6:0CoA) => CoA + H+ + Hexanoate (n-C6:0) | cytosol | - | KQ249_RS00085 | -
Fatty-acid-CoA ligase (octanoate transport via vectoral Co-A coupling) | ATP [cytosol] + CoA [cytosol] + H+ [periplasm] + Octanoate (n-C8:0) [periplasm] => AMP [cytosol] + H+ [cytosol] + Octanoyl-CoA (n-C8:0CoA) [cytosol] + Diphosphate [cytosol] | several | - | KQ249_RS04345 or KQ249_RS08750 or KQ249_RS17080 or KQ249_RS13445 or KQ249_RS03725 or KQ249_RS03940 or KQ249_RS09115 | -
Fatty-acid-CoA thioesterase (octanoate) | H2O + Octanoyl-CoA (n-C8:0CoA) => CoA + H+ + Octanoate (n-C8:0) | cytosol | - | KQ249_RS00085 | -
Glucosamine-1-phosphate N-acetyltransferase | Acetyl-CoA + D-Glucosamine 1-phosphate => N-Acetyl-D-glucosamine 1-phosphate + CoA + H+ | cytosol | 2.3.1.157 | glmU | -
UDP-N-acetylglucosamine diphosphorylase | N-Acetyl-D-glucosamine 1-phosphate + H+ + UTP => Diphosphate + UDP-N-acetyl-D-glucosamine | cytosol | 2.7.7.23 | glmU | -
UDP-N-acetylglucosamine 1-carboxyvinyltransferase | Phosphoenolpyruvate + UDP-N-acetyl-D-glucosamine => Phosphate + UDP-N-acetyl-3-O-(1-carboxyvinyl)-D-glucosamine | cytosol | 2.5.1.7 | murA | -
UDP-N-acetylenolpyruvoylglucosamine reductase | H+ + NADPH + UDP-N-acetyl-3-O-(1-carboxyvinyl)-D-glucosamine => NADP+ + UDP-N-acetylmuramate | cytosol | 1.3.1.98 | murB | -
UDP-N-acetylmuramoyl-L-alanine synthetase | L-Alanine + ATP + UDP-N-acetylmuramate => ADP + H+ + Phosphate + UDP-N-acetylmuramoyl-L-alanine | cytosol | 6.3.2.8 | murC | -
UDP-N-acetylmuramoyl-L-alanyl-D-glutamate synthetase | ATP + D-Glutamate + UDP-N-acetylmuramoyl-L-alanine => ADP + H+ + Phosphate + UDP-N-acetylmuramoyl-L-alanyl-D-glutamate | cytosol | 6.3.2.9 | murD | -
UDP-N-acetylmuramoyl-L-alanyl-D-glutamyl-meso-2,6-diaminopimelate synthetase | Meso-2,6-Diaminoheptanedioate + ATP + UDP-N-acetylmuramoyl-L-alanyl-D-glutamate => ADP + H+ + Phosphate + UDP-N-acetylmuramoyl-L-alanyl-D-gamma-glutamyl-meso-2,6-diaminopimelate | cytosol | 6.3.2.13 | KQ249_RS06925 | -
UTP-glucose-1-phosphate uridylyltransferase (irreversible) | D-Glucose 1-phosphate + H+ + UTP => Diphosphate + UDPglucose | cytosol | 2.7.7.9 | galU or murU | -
UDPglucose 6-dehydrogenase | H2O + 2 NAD+ + UDPglucose => 3 H+ + 2 NADH + UDP-D-glucuronate | cytosol | 1.1.1.22 | KQ249_RS14365 or KQ249_RS16060 | -
Glutamine-fructose-6-phosphate transaminase | D-Fructose 6-phosphate + L-Glutamine => D-Glucosamine 6-phosphate + L-Glutamate | cytosol | 2.6.1.16 | glmS or WP_014579355.1 | -
Phosphoglucosamine mutase | D-Glucosamine 1-phosphate <=> D-Glucosamine 6-phosphate | cytosol | 5.4.2.10 | glmM | -
Glutamate racemase | D-Glutamate <=> L-Glutamate | cytosol | 5.1.1.3 | murI | -
Myo-inositol 1-phosphatase | H2O + 1D-myo-Inositol 1-phosphate => Myo-Inositol + Phosphate | cytosol | 3.1.3.25 | KQ249_RS20355 | -
DTDP-4-dehydrorhamnose reductase | DTDP-4-dehydro-6-deoxy-L-mannose + H+ + NADPH => DTDP-L-rhamnose + NADP+ | cytosol | 1.1.1.133 | KQ249_RS07280 or WP_041646772.1 | -
Undecaprenyl-diphosphatase | H2O + Undecaprenyl diphosphate => H+ + Phosphate + Undecaprenyl phosphate | cytosol | - | KQ249_RS00350 | -
Undecaprenyl-diphosphatase (periplasm) | H2O + Undecaprenyl diphosphate => H+ + Phosphate + Undecaprenyl phosphate | extracellular space | - | KQ249_RS00350 | -
GDP-mannose phyrophosphatase | GDP-D-mannose + H2O => GMP + 2 H+ + D-Mannose 1-phosphate | cytosol | 3.6.1.21 | - | -
Mannose-1-phosphate guanylyltransferase (GDP) | GDP + H+ + D-Mannose 1-phosphate => GDP-D-mannose + Phosphate | cytosol | 2.7.7.22 | KQ249_RS06350 or murU | -

Genes: fabA, fabZ, fabG, KQ249_RS08250, KQ249_RS02890, KQ249_RS08390, fabB, KQ249_RS13435, acpP, KQ249_RS01740, KQ249_RS06960, KQ249_RS13190, KQ249_RS03640, eutC, KQ249_RS12660, KQ249_RS00085, KQ249_RS11345, KQ249_RS04345, KQ249_RS08750, KQ249_RS17080, KQ249_RS13445, KQ249_RS03725, KQ249_RS03940, KQ249_RS09115, glmU, galU, murU, glmS, WP_014579355.1, murI, KQ249_RS06350, KQ249_RS20355, mraY, glmM, KQ249_RS07280, WP_041646772.1, KQ249_RS06925, murA, murG, murD, murC, murB, KQ249_RS00350, KQ249_RS14365, KQ249_RS16060, KQ249_RS06930